filtered-Reactions.tbl (DriesClose/Validation-PaRMMoSaHN): L-ornithine biosynthesis I
Organism: an organism or community that the file does not name
4 reactions and 4 genes.

1. N2-Acetyl-L-ornithine:2-oxoglutarate aminotransferase (rxn01637_c0), EC 2.6.1.11, 2.6.1.69
   2-Oxoglutarate + N-Acetylornithine <=> L-Glutamate + 2-Acetamido-5-oxopentanoate  (cytosol)
   Genes: EABAIN_04320

2. Acetyl-CoA:L-glutamate N-acetyltransferase (rxn00192_c0), EC 2.3.1.1
   L-Glutamate + Acetyl-CoA => H+ + CoA + N-Acetyl-L-glutamate  (cytosol)
   Genes: EABAIN_04315

3. ATP:N-acetyl-L-glutamate 5-phosphotransferase (rxn01917_c0), EC 2.7.2.8
   ATP + N-Acetyl-L-glutamate <=> ADP + n-acetylglutamyl-phosphate  (cytosol)
   Genes: EABAIN_04325

4. N-acetyl-L-glutamate-5-semialdehyde:NADP+ 5-oxidoreductase (phosphrylating) (rxn02465_c0), EC 1.2.1.38
   Phosphate + NADP + 2-Acetamido-5-oxopentanoate <=> H+ + NADPH + n-acetylglutamyl-phosphate  (cytosol)
   Genes: EABAIN_04310

Genes: EABAIN_04315, EABAIN_04320, EABAIN_04325, EABAIN_04310